AGORA2 Escherichia coli KTE23: Transport, periplasmatic (part 3 of 5)
Organism: Escherichia coli KTE23
1130 reactions.

443. Glucuronate transport in via proton symport Dextrorphan O-Glucuronide, periplasmatic
   Dextrorphan O-Glucuronide [periplasm] + H+ [periplasm] -> Dextrorphan O-Glucuronide [cytosol] + H+ [cytosol]

444. beta-glucuronidase reaction product export Dextrorphan, periplasmatic
   Dextrorphan [cytosol] -> Dextrorphan [periplasm]

445. Dextrorphan diffusion extracellular to periplasm
   Dextrorphan [extracellular space] <-> Dextrorphan [periplasm]

446. Efavirenz Glucuronide diffusion extracellular to periplasm
   Efavirenz Glucuronide [extracellular space] <-> Efavirenz Glucuronide [periplasm]

447. Glucuronate transport in via proton symport Efavirenz Glucuronide, periplasmatic
   Efavirenz Glucuronide [periplasm] + H+ [periplasm] -> Efavirenz Glucuronide [cytosol] + H+ [cytosol]

448. beta-glucuronidase reaction product export Efavirenz, periplasmatic
   Efavirenz [cytosol] -> Efavirenz [periplasm]

449. Efavirenz diffusion extracellular to periplasm
   Efavirenz [extracellular space] <-> Efavirenz [periplasm]

450. Eltrombopag Glucuronide (M2) diffusion extracellular to periplasm
   Eltrombopag Glucuronide (M2) [extracellular space] <-> Eltrombopag Glucuronide (M2) [periplasm]

451. Glucuronate transport in via proton symport Eltrombopag Glucuronide (M2), periplasmatic
   Eltrombopag Glucuronide (M2) [periplasm] + H+ [periplasm] -> Eltrombopag Glucuronide (M2) [cytosol] + H+ [cytosol]

452. Eltrombopag M3 (Glucuronide Conjugate) diffusion extracellular to periplasm
   Eltrombopag M3 (Glucuronide Conjugate) [extracellular space] <-> Eltrombopag M3 (Glucuronide Conjugate) [periplasm]

453. Glucuronate transport in via proton symport Eltrombopag M3 (Glucuronide Conjugate), periplasmatic
   Eltrombopag M3 (Glucuronide Conjugate) [periplasm] + H+ [periplasm] -> Eltrombopag M3 (Glucuronide Conjugate) [cytosol] + H+ [cytosol]

454. Eltrombopag M4 (Glucuronide Conjugate) diffusion extracellular to periplasm
   Eltrombopag M4 (Glucuronide Conjugate) [extracellular space] <-> Eltrombopag M4 (Glucuronide Conjugate) [periplasm]

455. Glucuronate transport in via proton symport Eltrombopag M4 (Glucuronide Conjugate), periplasmatic
   Eltrombopag M4 (Glucuronide Conjugate) [periplasm] + H+ [periplasm] -> Eltrombopag M4 (Glucuronide Conjugate) [cytosol] + H+ [cytosol]

456. beta-glucuronidase reaction product export Eltrombopag, periplasmatic
   Eltrombopag [cytosol] -> Eltrombopag [periplasm]

457. Eltrombopag diffusion extracellular to periplasm
   Eltrombopag [extracellular space] <-> Eltrombopag [periplasm]

458. 17beta-estradiol 3-glucosiduronic acid diffusion extracellular to periplasm
   17beta-estradiol 3-glucosiduronic acid [extracellular space] <-> 17beta-estradiol 3-glucosiduronic acid [periplasm]

459. Glucuronate transport in via proton symport estradiol-17-glucuronide, periplasmatic
   17beta-estradiol 3-glucosiduronic acid [periplasm] + H+ [periplasm] -> 17beta-estradiol 3-glucosiduronic acid [cytosol] + H+ [cytosol]

460. beta-glucuronidase reaction product export estradiol, periplasmatic
   Estradiol c [cytosol] -> Estradiol c [periplasm]

461. estradiol diffusion extracellular to periplasm
   Estradiol c [extracellular space] <-> Estradiol c [periplasm]

462. 16-Glucuronide-estriol diffusion extracellular to periplasm
   16-Glucuronide-estriol [extracellular space] <-> 16-Glucuronide-estriol [periplasm]

463. Glucuronate transport in via proton symport estriol-16-glucuronide, periplasmatic
   16-Glucuronide-estriol [periplasm] + H+ [periplasm] -> 16-Glucuronide-estriol [cytosol] + H+ [cytosol]

464. beta-glucuronidase reaction product export estriol, periplasmatic
   Estriol c [cytosol] -> Estriol c [periplasm]

465. estriol diffusion extracellular to periplasm
   Estriol c [extracellular space] <-> Estriol c [periplasm]

466. estrone 3-glucosiduronic acid diffusion extracellular to periplasm
   estrone 3-glucosiduronic acid [extracellular space] <-> estrone 3-glucosiduronic acid [periplasm]

467. Glucuronate transport in via proton symport Estrone-3-glucuronide, periplasmatic
   estrone 3-glucosiduronic acid [periplasm] + H+ [periplasm] -> estrone 3-glucosiduronic acid [cytosol] + H+ [cytosol]

468. estrone diffusion extracellular to periplasm
   Estrone cytosol [extracellular space] <-> Estrone cytosol [periplasm]

469. beta-glucuronidase reaction product export estrone, periplasmatic
   Estrone cytosol [cytosol] -> Estrone cytosol [periplasm]

470. etha[c] diffusion extracellular to periplasm
   Ethanolamine [extracellular space] <-> Ethanolamine [periplasm]

471. Ethanolamine transport in via proton symport, periplasmatic
   Ethanolamine [periplasm] + H+ [periplasm] -> Ethanolamine [cytosol] + H+ [cytosol]

472. ethanesulfonate diffusion extracellular to periplasm
   ethanesulfonate [extracellular space] <-> ethanesulfonate [periplasm]

473. ethanesulfonate transport via ABC system, periplasmatic
   ATP [cytosol] + ethanesulfonate [periplasm] + H2O [cytosol] -> ADP [cytosol] + ethanesulfonate [cytosol] + H+ [cytosol] + phosphate [cytosol]

474. ethanol diffusion extracellular to periplasm
   Ethanol [extracellular space] <-> Ethanol [periplasm]

475. ethanol reversible transport via proton symport, periplasmatic
   Ethanol [periplasm] + H+ [periplasm] <-> Ethanol [cytosol] + H+ [cytosol]

476. Ezetimibe Glucuronide diffusion extracellular to periplasm
   Ezetimibe Glucuronide [extracellular space] <-> Ezetimibe Glucuronide [periplasm]

477. Glucuronate transport in via proton symport Ezetimibe Glucuronide, periplasmatic
   Ezetimibe Glucuronide [periplasm] + H+ [periplasm] -> Ezetimibe Glucuronide [cytosol] + H+ [cytosol]

478. beta-glucuronidase reaction product export Ezetimibe, periplasmatic
   Ezetimibe [cytosol] -> Ezetimibe [periplasm]

479. Ezetimibe diffusion extracellular to periplasm
   Ezetimibe [extracellular space] <-> Ezetimibe [periplasm]

480. formaldehyde diffusion extracellular to periplasm
   formaldehyde [extracellular space] <-> formaldehyde [periplasm]

481. Free Diffusion, periplasmatic
   formaldehyde [periplasm] <-> formaldehyde [cytosol]

482. 5-Fluorocytosine diffusion extracellular to periplasm
   5-Fluorocytosine [extracellular space] <-> 5-Fluorocytosine [periplasm]

483. 5-fluorocytosine transport via Faciliated Diffusion, periplasmatic
   5-Fluorocytosine [periplasm] <-> 5-Fluorocytosine [cytosol]

484. Fe2+ diffusion extracellular to periplasm
   Fe2+ [extracellular space] <-> Fe2+ [periplasm]

485. iron (II) transport via ABC system, periplasmatic
   ATP [cytosol] + Fe2+ [periplasm] + H2O [cytosol] -> ADP [cytosol] + Fe2+ [cytosol] + H+ [cytosol] + phosphate [cytosol]

486. Fe3+ diffusion extracellular to periplasm
   Fe3+ [extracellular space] <-> Fe3+ [periplasm]

487. iron (III) transport via ABC system, periplasmatic, EC 3.6.3.30
   ATP [cytosol] + Fe3+ [periplasm] + H2O [cytosol] -> ADP [cytosol] + Fe3+ [cytosol] + H+ [cytosol] + phosphate [cytosol]

488. iron III transport, periplasmatic
   Fe3+ [periplasm] -> Fe3+ [cytosol]

489. Ferrichrome diffusion extracellular to periplasm
   Ferrichrome [extracellular space] <-> Ferrichrome [periplasm]

490. Ferrichrome transport via ABC module, periplasmatic, EC 3.6.3.34
   ATP [cytosol] + Ferrichrome [periplasm] + H2O [cytosol] -> ADP [cytosol] + Ferrichrome [cytosol] + H+ [cytosol] + phosphate [cytosol]

491. Folate secretion, periplasmatic
   Folate [cytosol] -> Folate [periplasm]

492. Folate diffusion extracellular to periplasm
   Folate [extracellular space] <-> Folate [periplasm]

493. Formate diffusion extracellular to periplasm
   Formate [extracellular space] <-> Formate [periplasm]

494. formate transport via diffusion, periplasmatic
   Formate [periplasm] <-> Formate [cytosol]

495. D-Fructuronate diffusion extracellular to periplasm
   D-Fructuronate [extracellular space] <-> D-Fructuronate [periplasm]

496. D-fructuronate transport via proton symport, reversible, periplasmatic
   D-Fructuronate [periplasm] + H+ [periplasm] <-> D-Fructuronate [cytosol] + H+ [cytosol]

497. D-Fructose diffusion extracellular to periplasm
   D-Fructose [extracellular space] <-> D-Fructose [periplasm]

498. D-fructose transport via PEP:Pyr PTS, periplasmatic
   D-Fructose [periplasm] + Phosphoenolpyruvate [cytosol] -> D-Fructose 1-phosphate [cytosol] + Pyruvate [cytosol]

499. L-Fucose 1-phosphate diffusion extracellular to periplasm
   L-Fucose 1-phosphate [extracellular space] <-> L-Fucose 1-phosphate [periplasm]

500. Fucose 1-phosphate transport via phosphate antiport, periplasmatic
   L-Fucose 1-phosphate [periplasm] + 2 phosphate [cytosol] <-> L-Fucose 1-phosphate [cytosol] + 2 phosphate [periplasm]

501. Fumarate diffusion extracellular to periplasm
   Fumarate [extracellular space] <-> Fumarate [periplasm]

502. Fumarate transport via proton symport (2 H), periplasmatic
   Fumarate [periplasm] + 2 H+ [periplasm] -> Fumarate [cytosol] + 2 H+ [cytosol]

503. Fumarate transport via diffusion, periplasmatic
   Fumarate [cytosol] <-> Fumarate [periplasm]

504. fumarate irreversible transport via symport, periplasmatic
   Fumarate [periplasm] + H+ [periplasm] -> Fumarate [cytosol] + H+ [cytosol]

505. fluvstatin-glucuronide diffusion extracellular to periplasm
   fluvstatin-glucuronide [extracellular space] <-> fluvstatin-glucuronide [periplasm]

506. Glucuronate transport in via proton symport fluvstatin-glucuronide, periplasmatic
   fluvstatin-glucuronide [periplasm] + H+ [periplasm] -> fluvstatin-glucuronide [cytosol] + H+ [cytosol]

507. des-isopropyl-dihydro-fluvastatin-tetranor-glucuronide diffusion extracellular to periplasm
   des-isopropyl-dihydro-fluvastatin-tetranor-glucuronide [extracellular space] <-> des-isopropyl-dihydro-fluvastatin-tetranor-glucuronide [periplasm]

508. Glucuronate transport in via proton symport des-isopropyl-dihydro-fluvastatin-tetranor-glucuronide, periplasmatic
   des-isopropyl-dihydro-fluvastatin-tetranor-glucuronide [periplasm] + H+ [periplasm] -> des-isopropyl-dihydro-fluvastatin-tetranor-glucuronide [cytosol] + H+ [cytosol]

509. beta-glucuronidase reaction product export des-isopropyl-dihydro-fluvastatin-tetranor, periplasmatic
   des-isopropyl-dihydro-fluvastatin-tetranor [cytosol] -> des-isopropyl-dihydro-fluvastatin-tetranor [periplasm]

510. des-isopropyl-dihydro-fluvastatin-tetranor diffusion extracellular to periplasm
   des-isopropyl-dihydro-fluvastatin-tetranor [extracellular space] <-> des-isopropyl-dihydro-fluvastatin-tetranor [periplasm]

511. beta-glucuronidase reaction product export fluvastatin, periplasmatic
   fluvastatin [cytosol] -> fluvastatin [periplasm]

512. fluvastatin diffusion extracellular to periplasm
   fluvastatin [extracellular space] <-> fluvastatin [periplasm]

513. D-Glucose 6-phosphate diffusion extracellular to periplasm
   D-Glucose 6-phosphate [extracellular space] <-> D-Glucose 6-phosphate [periplasm]

514. Glucose-6-phosphate transport via phosphate antiport, periplasmatic
   D-Glucose 6-phosphate [periplasm] + 2 phosphate [cytosol] -> D-Glucose 6-phosphate [cytosol] + 2 phosphate [periplasm]

515. D-Galactonate diffusion extracellular to periplasm
   D-Galactonate [extracellular space] <-> D-Galactonate [periplasm]

516. D-galactonate transport via proton symport, reversible, periplasmatic
   D-Galactonate [periplasm] + H+ [periplasm] <-> D-Galactonate [cytosol] + H+ [cytosol]

517. D-Galactarate diffusion extracellular to periplasm
   D-Galactarate [extracellular space] <-> D-Galactarate [periplasm]

518. galactarate transport in via proton symport, periplasmatic
   D-Galactarate [periplasm] + H+ [periplasm] <-> D-Galactarate [cytosol] + H+ [cytosol]

519. galactitol diffusion extracellular to periplasm
   galactitol [extracellular space] <-> galactitol [periplasm]

520. Galactitol transport via PEP:Pyr PTS, periplasmatic
   galactitol [periplasm] + Phosphoenolpyruvate [cytosol] -> Galactitol 1-phosphate [cytosol] + Pyruvate [cytosol]

521. galacturonate transport in via proton symport, periplasmatic
   D-Galacturonate [cytosol] + H+ [cytosol] <-> D-Galacturonate [periplasm] + H+ [periplasm]

522. D-Galacturonate diffusion extracellular to periplasm
   D-Galacturonate [extracellular space] <-> D-Galacturonate [periplasm]

523. D-Galactose diffusion extracellular to periplasm
   D-Galactose [extracellular space] <-> D-Galactose [periplasm]

524. D-galactose transport via ABC system, periplasmatic, EC 3.6.3.17
   ATP [cytosol] + D-Galactose [periplasm] + H2O [cytosol] -> ADP [cytosol] + D-Galactose [cytosol] + H+ [cytosol] + phosphate [cytosol]

525. Galactose Transport (Uniport), periplasmatic
   D-Galactose [periplasm] <-> D-Galactose [cytosol]

526. D-Galactose Transport via Proton Symport, periplasmatic
   D-Galactose [periplasm] + 2 H+ [periplasm] -> D-Galactose [cytosol] + 2 H+ [cytosol]

527. D-Glucosamine diffusion extracellular to periplasm
   D-Glucosamine [extracellular space] <-> D-Glucosamine [periplasm]

528. D-glucosamine transport via PEP:Pyr PTS, periplasmatic
   D-Glucosamine [periplasm] + Phosphoenolpyruvate [cytosol] -> D-Glucosamine 6-phosphate [cytosol] + Pyruvate [cytosol]

529. gamma-butyrobetaine transport, periplasmatic
   gamma-butyrobetaine [cytosol] -> gamma-butyrobetaine [periplasm]

530. Glycocholate diffusion extracellular to periplasm
   glycocholate [extracellular space] <-> glycocholate [periplasm]

531. glucuronide-conjugate of 3-methoxy-acetaminophen diffusion extracellular to periplasm
   glucuronide-conjugate of 3-methoxy-acetaminophen [extracellular space] <-> glucuronide-conjugate of 3-methoxy-acetaminophen [periplasm]

532. Glucuronate transport in via proton symport glucuronide-conjugate of 3-methoxy-acetaminophen, periplasmatic
   glucuronide-conjugate of 3-methoxy-acetaminophen [periplasm] + H+ [periplasm] -> glucuronide-conjugate of 3-methoxy-acetaminophen [cytosol] + H+ [cytosol]

533. D-gluconate diffusion extracellular to periplasm
   D-gluconate [extracellular space] <-> D-gluconate [periplasm]

534. D-gluconate transport via proton symport, reversible, periplasmatic
   D-gluconate [periplasm] + H+ [periplasm] <-> D-gluconate [cytosol] + H+ [cytosol]

535. D-glucarate(2-) diffusion extracellular to periplasm
   D-glucarate(2-) [extracellular space] <-> D-glucarate(2-) [periplasm]

536. glucarate transport in via proton symport, periplasmatic
   D-glucarate(2-) [periplasm] + H+ [periplasm] <-> D-glucarate(2-) [cytosol] + H+ [cytosol]

537. D-glucuronate diffusion extracellular to periplasm
   D-glucuronate [extracellular space] <-> D-glucuronate [periplasm]

538. glucuronate transport in via proton symport, periplasmatic
   D-glucuronate [periplasm] + H+ [periplasm] <-> D-glucuronate [cytosol] + H+ [cytosol]

539. D-glucose diffusion extracellular to periplasm
   D-glucose [extracellular space] <-> D-glucose [periplasm]

540. D-glucose transport via ABC system, periplasmatic, EC 3.6.3.17
   ATP [cytosol] + D-glucose [periplasm] + H2O [cytosol] -> ADP [cytosol] + D-glucose [cytosol] + H+ [cytosol] + phosphate [cytosol]

541. D-glucose transport via PEP:Pyr PTS, periplasmatic
   D-glucose [periplasm] + Phosphoenolpyruvate [cytosol] -> D-Glucose 6-phosphate [cytosol] + Pyruvate [cytosol]

542. L-glutamine diffusion extracellular to periplasm
   L-glutamine [extracellular space] <-> L-glutamine [periplasm]

543. L-glutamine transport via ABC system, periplasmatic, EC 3.6.3.21
   ATP [cytosol] + L-glutamine [periplasm] + H2O [cytosol] -> ADP [cytosol] + L-glutamine [cytosol] + H+ [cytosol] + phosphate [cytosol]

544. L-glutamine reversible transport via proton symport, periplasmatic
   L-glutamine [periplasm] + H+ [periplasm] <-> L-glutamine [cytosol] + H+ [cytosol]

545. Galantamine Glucuronide diffusion extracellular to periplasm
   Galantamine Glucuronide [extracellular space] <-> Galantamine Glucuronide [periplasm]

546. Glucuronate transport in via proton symport Galantamine Glucuronide, periplasmatic
   Galantamine Glucuronide [periplasm] + H+ [periplasm] -> Galantamine Glucuronide [cytosol] + H+ [cytosol]

547. beta-glucuronidase reaction product export Galantamine, periplasmatic
   Galantamine [cytosol] -> Galantamine [periplasm]

548. Galantamine diffusion extracellular to periplasm
   Galantamine [extracellular space] <-> Galantamine [periplasm]

549. L-glutamate diffusion extracellular to periplasm
   L-glutamate [extracellular space] <-> L-glutamate [periplasm]

550. L-glutamate transport via ABC system, periplasmatic, EC 3.6.3.21
   ATP [cytosol] + L-glutamate [periplasm] + H2O [cytosol] -> ADP [cytosol] + L-glutamate [cytosol] + H+ [cytosol] + phosphate [cytosol]

551. L-glutamate transport in via proton symport, periplasmatic
   L-glutamate [periplasm] + H+ [periplasm] -> L-glutamate [cytosol] + H+ [cytosol]

552. Major Facilitator (Mfs) Tcdb:2.A.18.6.3, periplasmatic
   L-glutamate [periplasm] + Sodium [periplasm] -> L-glutamate [cytosol] + Sodium [cytosol]

553. Glycyl-L-asparagine diffusion extracellular to periplasm
   Glycyl-L-asparagine [extracellular space] <-> Glycyl-L-asparagine [periplasm]

554. Glycyl-L-asparagine transport via ABC system, periplasmatic
   ATP [cytosol] + Glycyl-L-asparagine [periplasm] + H2O [cytosol] -> ADP [cytosol] + Glycyl-L-asparagine [cytosol] + H+ [cytosol] + phosphate [cytosol]

555. Glycyl-L-aspartate diffusion extracellular to periplasm
   Glycyl-L-aspartate [extracellular space] <-> Glycyl-L-aspartate [periplasm]

556. Glycyl-L-aspartate transport via ABC system, periplasmatic
   ATP [cytosol] + Glycyl-L-aspartate [periplasm] + H2O [cytosol] -> ADP [cytosol] + Glycyl-L-aspartate [cytosol] + H+ [cytosol] + phosphate [cytosol]

557. glycine betaine diffusion extracellular to periplasm
   glycine betaine [extracellular space] <-> glycine betaine [periplasm]

558. Glycine betaine transport via ABC system, periplasmatic
   ATP [cytosol] + glycine betaine [periplasm] + H2O [cytosol] -> ADP [cytosol] + glycine betaine [cytosol] + H+ [cytosol] + phosphate [cytosol]

559. Glycine betaine transport via proton symport, reversible, periplasmatic
   glycine betaine [periplasm] + H+ [periplasm] <-> glycine betaine [cytosol] + H+ [cytosol]

560. Glycerol 3-phosphate diffusion extracellular to periplasm
   Glycerol 3-phosphate [extracellular space] <-> Glycerol 3-phosphate [periplasm]

561. sn-Glycerol 3-phosphate transport via ABC system, periplasmatic, EC 3.6.3.20
   ATP [cytosol] + Glycerol 3-phosphate [periplasm] + H2O [cytosol] -> ADP [cytosol] + Glycerol 3-phosphate [cytosol] + H+ [cytosol] + phosphate [cytosol]

562. glycerol-3-phosphate transport in via proton symport irreversible, periplasmatic
   Glycerol 3-phosphate [periplasm] + H+ [periplasm] -> Glycerol 3-phosphate [cytosol] + H+ [cytosol]

563. glycolate diffusion extracellular to periplasm
   glycolate [extracellular space] <-> glycolate [periplasm]

564. glycolate transport via proton symport, reversible, periplasmatic
   glycolate [periplasm] + H+ [periplasm] <-> glycolate [cytosol] + H+ [cytosol]

565. Gly-Cys diffusion extracellular to periplasm
   Gly-Cys [extracellular space] <-> Gly-Cys [periplasm]

566. Gly-Cys ABC transporter, periplasmatic
   ATP [cytosol] + Gly-Cys [periplasm] + H2O [cytosol] -> ADP [cytosol] + Gly-Cys [cytosol] + H+ [cytosol] + phosphate [cytosol]

567. Glycerol diffusion extracellular to periplasm
   Glycerol [extracellular space] <-> Glycerol [periplasm]

568. Glycerol Transport via Channel, periplasmatic
   Glycerol [cytosol] <-> Glycerol [periplasm]

569. Glycyl-L-glutamine diffusion extracellular to periplasm
   Glycyl-L-glutamine [extracellular space] <-> Glycyl-L-glutamine [periplasm]

570. Glycyl-L-glutamine transport via ABC system, periplasmatic
   ATP [cytosol] + Glycyl-L-glutamine [periplasm] + H2O [cytosol] -> ADP [cytosol] + Glycyl-L-glutamine [cytosol] + H+ [cytosol] + phosphate [cytosol]

571. Glycyl-L-glutamate diffusion extracellular to periplasm
   Glycyl-L-glutamate [extracellular space] <-> Glycyl-L-glutamate [periplasm]

572. Glycyl-L-glutamate transport via ABC system, periplasmatic
   ATP [cytosol] + Glycyl-L-glutamate [periplasm] + H2O [cytosol] -> ADP [cytosol] + Glycyl-L-glutamate [cytosol] + H+ [cytosol] + phosphate [cytosol]

573. Glycylleucine diffusion extracellular to periplasm
   Glycylleucine [extracellular space] <-> Glycylleucine [periplasm]

574. Transport of Glycylleucine by the Apical Pept1 Amino Acid Transporters, periplasmatic
   Glycylleucine [periplasm] + H+ [periplasm] -> Glycylleucine [cytosol] + H+ [cytosol]

575. Glycyl-L-methionine diffusion extracellular to periplasm
   Glycyl-L-methionine [extracellular space] <-> Glycyl-L-methionine [periplasm]

576. Glycyl-L-methionine transport via ABC system, periplasmatic
   ATP [cytosol] + Glycyl-L-methionine [periplasm] + H2O [cytosol] -> ADP [cytosol] + Glycyl-L-methionine [cytosol] + H+ [cytosol] + phosphate [cytosol]

577. Glycylphenylalanine diffusion extracellular to periplasm
   Glycylphenylalanine [extracellular space] <-> Glycylphenylalanine [periplasm]

578. Glycyl-L-phenylalanine transport via ABC system, periplasmatic
   ATP [cytosol] + Glycylphenylalanine [periplasm] + H2O [cytosol] -> ADP [cytosol] + Glycylphenylalanine [cytosol] + H+ [cytosol] + phosphate [cytosol]

579. Glycylproline diffusion extracellular to periplasm
   Glycylproline [extracellular space] <-> Glycylproline [periplasm]

580. Glycyl-L-proline transport via ABC system, periplasmatic
   ATP [cytosol] + Glycylproline [periplasm] + H2O [cytosol] -> ADP [cytosol] + Glycylproline [cytosol] + H+ [cytosol] + phosphate [cytosol]

581. Glycyl-L-tyrosine diffusion extracellular to periplasm
   Glycyl-L-tyrosine [extracellular space] <-> Glycyl-L-tyrosine [periplasm]

582. Glycyl-L-tyrosine transport via ABC system, periplasmatic
   ATP [cytosol] + Glycyl-L-tyrosine [periplasm] + H2O [cytosol] -> ADP [cytosol] + Glycyl-L-tyrosine [cytosol] + H+ [cytosol] + phosphate [cytosol]

583. Glycine diffusion extracellular to periplasm
   Glycine [extracellular space] <-> Glycine [periplasm]

584. Glycine Reversible Transport via Proton Symport, periplasmatic
   Glycine [periplasm] + H+ [periplasm] <-> Glycine [cytosol] + H+ [cytosol]

585. Gemfibrozil 1-O-Beta-Glucuronide diffusion extracellular to periplasm
   Gemfibrozil 1-O-Beta-Glucuronide [extracellular space] <-> Gemfibrozil 1-O-Beta-Glucuronide [periplasm]

586. Glucuronate transport in via proton symport Gemfibrozil 1-O-Beta-Glucuronide, periplasmatic
   Gemfibrozil 1-O-Beta-Glucuronide [periplasm] + H+ [periplasm] -> Gemfibrozil 1-O-Beta-Glucuronide [cytosol] + H+ [cytosol]

587. M3 Glucuronide diffusion extracellular to periplasm
   M3 Glucuronide [extracellular space] <-> M3 Glucuronide [periplasm]

588. Glucuronate transport in via proton symport M3 Glucuronide, periplasmatic
   M3 Glucuronide [periplasm] + H+ [periplasm] -> M3 Glucuronide [cytosol] + H+ [cytosol]

589. beta-glucuronidase reaction product export Gemfibrozil M3 (Benzoic Acid Metabolite), periplasmatic
   Gemfibrozil M3 (Benzoic Acid Metabolite) [cytosol] -> Gemfibrozil M3 (Benzoic Acid Metabolite) [periplasm]

590. Gemfibrozil M3 (Benzoic Acid Metabolite) diffusion extracellular to periplasm
   Gemfibrozil M3 (Benzoic Acid Metabolite) [extracellular space] <-> Gemfibrozil M3 (Benzoic Acid Metabolite) [periplasm]

591. M2 Glucuronide diffusion extracellular to periplasm
   M2 Glucuronide [extracellular space] <-> M2 Glucuronide [periplasm]

592. Glucuronate transport in via proton symport M2 Glucuronide, periplasmatic
   M2 Glucuronide [periplasm] + H+ [periplasm] -> M2 Glucuronide [cytosol] + H+ [cytosol]

593. beta-glucuronidase reaction product export Gemfibrozil M2 (Benzyl Alcohol Metabolite), periplasmatic
   Gemfibrozil M2 (Benzyl Alcohol Metabolite) [cytosol] -> Gemfibrozil M2 (Benzyl Alcohol Metabolite) [periplasm]

594. Gemfibrozil M2 (Benzyl Alcohol Metabolite) diffusion extracellular to periplasm
   Gemfibrozil M2 (Benzyl Alcohol Metabolite) [extracellular space] <-> Gemfibrozil M2 (Benzyl Alcohol Metabolite) [periplasm]

595. M1 Glucuronide diffusion extracellular to periplasm
   M1 Glucuronide [extracellular space] <-> M1 Glucuronide [periplasm]

596. Glucuronate transport in via proton symport M1 Glucuronide, periplasmatic
   M1 Glucuronide [periplasm] + H+ [periplasm] -> M1 Glucuronide [cytosol] + H+ [cytosol]

597. beta-glucuronidase reaction product export Gemfibrozil M1 (4-Ring Hydroxylated Metabolite), periplasmatic
   Gemfibrozil M1 (4-Ring Hydroxylated Metabolite) [cytosol] -> Gemfibrozil M1 (4-Ring Hydroxylated Metabolite) [periplasm]

598. Gemfibrozil M1 (4-Ring Hydroxylated Metabolite) diffusion extracellular to periplasm
   Gemfibrozil M1 (4-Ring Hydroxylated Metabolite) [extracellular space] <-> Gemfibrozil M1 (4-Ring Hydroxylated Metabolite) [periplasm]

599. beta-glucuronidase reaction product export Gemfibrozil, periplasmatic
   Gemfibrozil [cytosol] -> Gemfibrozil [periplasm]

600. Gemfibrozil diffusion extracellular to periplasm
   Gemfibrozil [extracellular space] <-> Gemfibrozil [periplasm]

601. Guanosine diffusion extracellular to periplasm
   Guanosine [extracellular space] <-> Guanosine [periplasm]

602. Guanosine Transport in via Proton Symport Reversible, periplasmatic
   Guanosine [periplasm] + H+ [periplasm] <-> Guanosine [cytosol] + H+ [cytosol]

603. glucuronide-thiomethyl-acetaminophen conjugate diffusion extracellular to periplasm
   glucuronide-thiomethyl-acetaminophen conjugate [extracellular space] <-> glucuronide-thiomethyl-acetaminophen conjugate [periplasm]

604. Glucuronate transport in via proton symport glucuronide-thiomethyl-acetaminophen conjugate, periplasmatic
   glucuronide-thiomethyl-acetaminophen conjugate [periplasm] + H+ [periplasm] -> glucuronide-thiomethyl-acetaminophen conjugate [cytosol] + H+ [cytosol]

605. Water diffusion extracellular to periplasm
   H2O [extracellular space] <-> H2O [periplasm]

606. H2O Transport via Diffusion, periplasmatic
   H2O [periplasm] <-> H2O [cytosol]

607. hydrogen transport, periplasmatic
   Hydrogen [cytosol] <-> Hydrogen [periplasm]

608. Hydrogen diffusion extracellular to periplasm
   Hydrogen [extracellular space] <-> Hydrogen [periplasm]

609. Hexadecanoate (n-C16:0) diffusion extracellular to periplasm
   Hexadecanoate (n-C16:0) [extracellular space] <-> Hexadecanoate (n-C16:0) [periplasm]

610. Hexadecanoate transport via proton symport, periplasmatic
   H+ [periplasm] + Hexadecanoate (n-C16:0) [periplasm] -> H+ [cytosol] + Hexadecanoate (n-C16:0) [cytosol]

611. hexanesulfonate diffusion extracellular to periplasm
   hexanesulfonate [extracellular space] <-> hexanesulfonate [periplasm]

612. hexanesulfonate transport via ABC system, periplasmatic
   ATP [cytosol] + H2O [cytosol] + hexanesulfonate [periplasm] -> ADP [cytosol] + H+ [cytosol] + hexanesulfonate [cytosol] + phosphate [cytosol]

613. Mercury (Hg+2) ABC transporter, periplasmatic
   ATP [cytosol] + H2O [cytosol] + Hg2+ [cytosol] -> ADP [cytosol] + H+ [cytosol] + Hg2+ [periplasm] + phosphate [cytosol]

614. Hg2+ diffusion extracellular to periplasm
   Hg2+ [extracellular space] <-> Hg2+ [periplasm]

615. L-histidine diffusion extracellular to periplasm
   L-histidine [extracellular space] <-> L-histidine [periplasm]

616. Transport of L-Histidine by Y+ Transporter, periplasmatic
   L-histidine [cytosol] <-> L-histidine [periplasm]

617. L-histidine transport via ABC system, periplasmatic, EC 3.6.3.21
   ATP [cytosol] + H2O [cytosol] + L-histidine [periplasm] -> ADP [cytosol] + H+ [cytosol] + L-histidine [cytosol] + phosphate [cytosol]

618. L histidine transport in via proton symport, periplasmatic
   H+ [periplasm] + L-histidine [periplasm] -> H+ [cytosol] + L-histidine [cytosol]

619. Hesperetin 3,7-Diglucuronide diffusion extracellular to periplasm
   Hesperetin 3,7-Diglucuronide [extracellular space] <-> Hesperetin 3,7-Diglucuronide [periplasm]

620. Glucuronate transport in via proton symport Hesperetin 3 7-Diglucuronide, periplasmatic
   H+ [periplasm] + Hesperetin 3,7-Diglucuronide [periplasm] -> H+ [cytosol] + Hesperetin 3,7-Diglucuronide [cytosol]

621. Hesperetin 3-O-Glucuronide 7-Sulfate diffusion extracellular to periplasm
   Hesperetin 3-O-Glucuronide 7-Sulfate [extracellular space] <-> Hesperetin 3-O-Glucuronide 7-Sulfate [periplasm]

622. Glucuronate transport in via proton symport Hesperetin 3-O-Glucuronide 7-Sulfate, periplasmatic
   H+ [periplasm] + Hesperetin 3-O-Glucuronide 7-Sulfate [periplasm] -> H+ [cytosol] + Hesperetin 3-O-Glucuronide 7-Sulfate [cytosol]

623. Hesperetin 3-O-Glucuronide (Aglycone Of Hesperidin) diffusion extracellular to periplasm
   Hesperetin 3-O-Glucuronide (Aglycone Of Hesperidin) [extracellular space] <-> Hesperetin 3-O-Glucuronide (Aglycone Of Hesperidin) [periplasm]

624. Glucuronate transport in via proton symport Hesperetin 3-O-Glucuronide (Aglycone Of Hesperidin), periplasmatic
   H+ [periplasm] + Hesperetin 3-O-Glucuronide (Aglycone Of Hesperidin) [periplasm] -> H+ [cytosol] + Hesperetin 3-O-Glucuronide (Aglycone Of Hesperidin) [cytosol]

625. beta-glucuronidase reaction product export Hesperetin 3-O-Glucuronide (Aglycone Of Hesperidin), periplasmatic
   Hesperetin 3-O-Glucuronide (Aglycone Of Hesperidin) [cytosol] -> Hesperetin 3-O-Glucuronide (Aglycone Of Hesperidin) [periplasm]

626. beta-glucuronidase reaction product export Hesperetin 3-O-Sulfate, periplasmatic
   Hesperetin 3-O-Sulfate [cytosol] -> Hesperetin 3-O-Sulfate [periplasm]

627. Hesperetin 3-O-Sulfate diffusion extracellular to periplasm
   Hesperetin 3-O-Sulfate [extracellular space] <-> Hesperetin 3-O-Sulfate [periplasm]

628. Hesperetin 7-O-Glucuronide 3-Sulfate diffusion extracellular to periplasm
   Hesperetin 7-O-Glucuronide 3-Sulfate [extracellular space] <-> Hesperetin 7-O-Glucuronide 3-Sulfate [periplasm]

629. Glucuronate transport in via proton symport Hesperetin 7-O-Glucuronide 3-Sulfate, periplasmatic
   H+ [periplasm] + Hesperetin 7-O-Glucuronide 3-Sulfate [periplasm] -> H+ [cytosol] + Hesperetin 7-O-Glucuronide 3-Sulfate [cytosol]

630. Hesperetin 7-O-Glucuronide (Aglycone Of Hesperidin) diffusion extracellular to periplasm
   Hesperetin 7-O-Glucuronide (Aglycone Of Hesperidin) [extracellular space] <-> Hesperetin 7-O-Glucuronide (Aglycone Of Hesperidin) [periplasm]

631. Glucuronate transport in via proton symport Hesperetin 7-O-Glucuronide (Aglycone Of Hesperidin), periplasmatic
   H+ [periplasm] + Hesperetin 7-O-Glucuronide (Aglycone Of Hesperidin) [periplasm] -> H+ [cytosol] + Hesperetin 7-O-Glucuronide (Aglycone Of Hesperidin) [cytosol]

632. beta-glucuronidase reaction product export Hesperetin 7-O-Glucuronide (Aglycone Of Hesperidin), periplasmatic
   Hesperetin 7-O-Glucuronide (Aglycone Of Hesperidin) [cytosol] -> Hesperetin 7-O-Glucuronide (Aglycone Of Hesperidin) [periplasm]

633. beta-glucuronidase reaction product export Hesperetin 7-O-Sulfate, periplasmatic
   Hesperetin 7-O-Sulfate [cytosol] -> Hesperetin 7-O-Sulfate [periplasm]

634. Hesperetin 7-O-Sulfate diffusion extracellular to periplasm
   Hesperetin 7-O-Sulfate [extracellular space] <-> Hesperetin 7-O-Sulfate [periplasm]

635. beta-glucuronidase reaction product export Hesperetin, periplasmatic
   Hesperetin [cytosol] -> Hesperetin [periplasm]

636. Hesperetin diffusion extracellular to periplasm
   Hesperetin [extracellular space] <-> Hesperetin [periplasm]

637. Hypoxanthine diffusion extracellular to periplasm
   Hypoxanthine [extracellular space] <-> Hypoxanthine [periplasm]

638. Hypoxanthine transport irreversible, periplasmatic
   Hypoxanthine [periplasm] -> Hypoxanthine [cytosol]

639. proton diffusion extracellular to periplasm
   H+ [extracellular space] <-> H+ [periplasm]

640. ibuprofen acyl glucuronide diffusion extracellular to periplasm
   ibuprofen acyl glucuronide [extracellular space] <-> ibuprofen acyl glucuronide [periplasm]

641. Glucuronate transport in via proton symport ibuprofen acyl glucuronide, periplasmatic
   H+ [periplasm] + ibuprofen acyl glucuronide [periplasm] -> H+ [cytosol] + ibuprofen acyl glucuronide [cytosol]

642. beta-glucuronidase reaction product export ibuprofen-S, periplasmatic
   ibuprofen-S [cytosol] -> ibuprofen-S [periplasm]

643. ibuprofen-S diffusion extracellular to periplasm
   ibuprofen-S [extracellular space] <-> ibuprofen-S [periplasm]

644. L-Idonate diffusion extracellular to periplasm
   L-Idonate [extracellular space] <-> L-Idonate [periplasm]

645. L-idonate transport via proton symport, reversible, periplasmatic, EC 3.6.3
   H+ [periplasm] + L-Idonate [periplasm] <-> H+ [cytosol] + L-Idonate [cytosol]

646. L-isoleucine diffusion extracellular to periplasm
   L-isoleucine [extracellular space] <-> L-isoleucine [periplasm]

647. L-isoleucine transport via ABC system, periplasmatic
   ATP [cytosol] + H2O [cytosol] + L-isoleucine [periplasm] -> ADP [cytosol] + H+ [cytosol] + L-isoleucine [cytosol] + phosphate [cytosol]

648. L-isoleucine reversible transport via proton symport, periplasmatic
   H+ [periplasm] + L-isoleucine [periplasm] <-> H+ [cytosol] + L-isoleucine [cytosol]

649. Indomethacin Glucuronide diffusion extracellular to periplasm
   Indomethacin Glucuronide [extracellular space] <-> Indomethacin Glucuronide [periplasm]

650. Glucuronate transport in via proton symport Indomethacin Glucuronide, periplasmatic
   H+ [periplasm] + Indomethacin Glucuronide [periplasm] -> H+ [cytosol] + Indomethacin Glucuronide [cytosol]

651. beta-glucuronidase reaction product export Indomethacin, periplasmatic
   Indomethacin [cytosol] -> Indomethacin [periplasm]

652. Indomethacin diffusion extracellular to periplasm
   Indomethacin [extracellular space] <-> Indomethacin [periplasm]

653. indole-3-acetate diffusion extracellular to periplasm
   indole-3-acetate [extracellular space] <-> indole-3-acetate [periplasm]

654. Indole-3-acetate transport in via proton symport reversible, periplasmatic
   H+ [periplasm] + indole-3-acetate [periplasm] <-> H+ [cytosol] + indole-3-acetate [cytosol]

655. Indole diffusion extracellular to periplasm
   Indole [extracellular space] <-> Indole [periplasm]

656. Indole transport via proton symport, reversible, periplasmatic
   H+ [periplasm] + Indole [periplasm] <-> H+ [cytosol] + Indole [cytosol]

657. Inosine diffusion extracellular to periplasm
   Inosine [extracellular space] <-> Inosine [periplasm]

658. Inosine Transport in via Proton Symport, Reversible, periplasmatic
   H+ [periplasm] + Inosine [periplasm] <-> H+ [cytosol] + Inosine [cytosol]

659. Indanyl Glucuronide M1 diffusion extracellular to periplasm
   Indanyl Glucuronide M1 [extracellular space] <-> Indanyl Glucuronide M1 [periplasm]

660. Glucuronate transport in via proton symport Indanyl Glucuronide M1, periplasmatic
   H+ [periplasm] + Indanyl Glucuronide M1 [periplasm] -> H+ [cytosol] + Indanyl Glucuronide M1 [cytosol]

661. beta-glucuronidase reaction product export Indinavir, periplasmatic
   Indinavir [cytosol] -> Indinavir [periplasm]

662. Indinavir diffusion extracellular to periplasm
   Indinavir [extracellular space] <-> Indinavir [periplasm]

663. Isethionic acid diffusion extracellular to periplasm
   Isethionic acid [extracellular space] <-> Isethionic acid [periplasm]

664. isethionate transport via ABC system, periplasmatic
   ATP [cytosol] + H2O [cytosol] + Isethionic acid [periplasm] -> ADP [cytosol] + H+ [cytosol] + Isethionic acid [cytosol] + phosphate [cytosol]

665. Isoniazid diffusion extracellular to periplasm
   Isoniazid [extracellular space] <-> Isoniazid [periplasm]

666. Isoniazid permease, periplasmatic
   Isoniazid [periplasm] <-> Isoniazid [cytosol]

667. Isosorbide 5-Mononitrate 2-Beta-D-Glucuronide diffusion extracellular to periplasm
   Isosorbide 5-Mononitrate 2-Beta-D-Glucuronide [extracellular space] <-> Isosorbide 5-Mononitrate 2-Beta-D-Glucuronide [periplasm]

668. Glucuronate transport in via proton symport Isosorbide 5-Mononitrate 2-Beta-D-Glucuronide, periplasmatic
   H+ [periplasm] + Isosorbide 5-Mononitrate 2-Beta-D-Glucuronide [periplasm] -> H+ [cytosol] + Isosorbide 5-Mononitrate 2-Beta-D-Glucuronide [cytosol]

669. beta-glucuronidase reaction product export Isosorbide 5-Mononitrate, periplasmatic
   Isosorbide 5-Mononitrate [cytosol] -> Isosorbide 5-Mononitrate [periplasm]

670. Isosorbide 5-Mononitrate  diffusion extracellular to periplasm
   Isosorbide 5-Mononitrate [extracellular space] <-> Isosorbide 5-Mononitrate [periplasm]

671. Ketoprofen Glucuronide diffusion extracellular to periplasm
   Ketoprofen Glucuronide [extracellular space] <-> Ketoprofen Glucuronide [periplasm]

672. Glucuronate transport in via proton symport Ketoprofen Glucuronide, periplasmatic
   H+ [periplasm] + Ketoprofen Glucuronide [periplasm] -> H+ [cytosol] + Ketoprofen Glucuronide [cytosol]

673. beta-glucuronidase reaction product export Ketoprofen (2-(3-Benzoylphenyl)Propionic Acid), periplasmatic
   Ketoprofen (2-(3-Benzoylphenyl)Propionic Acid) [cytosol] -> Ketoprofen (2-(3-Benzoylphenyl)Propionic Acid) [periplasm]

674. Ketoprofen (2-(3-Benzoylphenyl)Propionic Acid) diffusion extracellular to periplasm
   Ketoprofen (2-(3-Benzoylphenyl)Propionic Acid) [extracellular space] <-> Ketoprofen (2-(3-Benzoylphenyl)Propionic Acid) [periplasm]